One subsystem of filtered-Reactions.tbl (DriesClose/Validation-PaRMMoSaHN), a genome-scale metabolic model of an organism or community that the file does not name: 3 reactions and 3 genes.

1. ATP:L-aspartate 4-phosphotransferase, EC 2.7.2.4
   ATP + L-Aspartate ⇌ ADP + 4-Phospho-L-aspartate  (cytosol)
   Genes: EABAIN_04025

2. L-Aspartate-4-semialdehyde:NADP+ oxidoreductase (phosphorylating), EC 1.2.1.11
   Phosphate + NADP + L-Aspartate4-semialdehyde ⇌ H+ + NADPH + 4-Phospho-L-aspartate  (cytosol)
   Genes: EABAIN_08735

3. L-Aspartate-4-semialdehyde hydro-lyase (adding pyruvate and cyclizing), EC 4.3.3.7, 4.2.1.52
   Pyruvate + L-Aspartate4-semialdehyde → H2O + H+ + (2S,4S)-4-Hydroxy-2,3,4,5-tetrahydrodipicolinate  (cytosol)
   Genes: EABAIN_08725

Subsystem: dipicolinate biosynthesis